Vitamin B6 metabolism in Clostridiaceae nov ERR2221146
Subsystem of AGORA2 Clostridiaceae nov ERR2221146, a genome-scale metabolic model of Clostridiaceae nov ERR2221146, version 2.01. It holds 10 reactions and 7 genes.

1. Erythrose 4-phosphate dehydrogenase, EC 1.2.1.72
   D-Erythrose 4-phosphate + H2O + NAD+ ⇌ 4-Phospho-D-erythronate + 2 H+ + NADH  (cytosol)
   Genes: ERR2221146.contigs.RAST.CDS.3113

2. Pyridoxine biosynthesis glutamine amidotransferase, EC 2.4.2.-
   Glyceraldehyde 3-phosphate + L-glutamine + D-ribulose 5-phosphate(2-) → L-glutamate + 3 H2O + H+ + phosphate + Pyridoxal 5-phosphate  (cytosol)
   Genes: ERR2221146.contigs.RAST.CDS.1037 or ERR2221146.contigs.RAST.CDS.1036

3. O-Phospho-4-hydroxy-L-threonine:2-oxoglutarate aminotransferase, EC 2.6.1.52
   L-glutamate + 2-Oxo-3-hydroxy-4-phosphobutanoate ⇌ 2-Oxoglutarate + O-Phospho-4-hydroxy-L-threonine  (cytosol)
   Genes: ERR2221146.contigs.RAST.CDS.966

4. 4-Hydroxy-L-threonine synthase, EC 4.2.3.1
   H2O + O-Phospho-4-hydroxy-L-threonine → 4-Hydroxy-L-threonine + phosphate  (cytosol)
   Genes: ERR2221146.contigs.RAST.CDS.3333

5. Pyridoxamine Kinase, EC 2.7.1.35
   ATP + Pyridoxamine → ADP + H+ + Pyridoxamine 5-phosphate  (cytosol)
   Genes: ERR2221146.contigs.RAST.CDS.194

6. Pyridoxamine 5-Phosphate Oxidase, EC 1.4.3.5
   H2O + O2 + Pyridoxamine 5-phosphate → Hydrogen peroxide + Ammonium + Pyridoxal 5-phosphate  (cytosol)
   Genes: ERR2221146.contigs.RAST.CDS.182

7. Pyridoxal Kinase, EC 2.7.1.35
   ATP + Pyridoxal → ADP + H+ + Pyridoxal 5-phosphate  (cytosol)
   Genes: ERR2221146.contigs.RAST.CDS.194

8. Pyridoxine Kinase, EC 2.7.1.35
   ATP + Pyridoxine → ADP + H+ + Pyridoxine 5-phosphate  (cytosol)
   Genes: ERR2221146.contigs.RAST.CDS.194

9. Pyridoxine 5-Phosphate Oxidase, EC 1.4.3.5
   O2 + Pyridoxine 5-phosphate → Hydrogen peroxide + Pyridoxal 5-phosphate  (cytosol)
   Genes: ERR2221146.contigs.RAST.CDS.182

10. pyridoxine 5-phosphate oxidase (anaerboic, EC 1.4.3.5
   NAD+ + Pyridoxine 5-phosphate → H+ + NADH + Pyridoxal 5-phosphate  (cytosol)